One subsystem of AGORA2 Cutibacterium acnes TypeIA2 P acn31, a genome-scale metabolic model of Cutibacterium acnes TypeIA2 P acn31, version 2.01: 4 reactions and 2 genes.

1. Coniferyl aldehyde:NADP oxidoreductase
   Coniferaldehyde + H2O + NADP+ ⇌ Ferulate + 2 H+ + NADPH  (cytosol)
   Genes: WP_002519990.1 or TIA2EST36_RS01555

2. Coniferyl aldehyde:NAD oxidoreductase
   Coniferaldehyde + H2O + NAD+ ⇌ Ferulate + 2 H+ + NADH  (cytosol)
   Genes: WP_002519990.1 or TIA2EST36_RS01555

3. sinapoyl aldehyde:NADP oxidoreductase
   H2O + NADP+ + Sinapaldehyde ⇌ 2 H+ + NADPH + Sinapate  (cytosol)
   Genes: TIA2EST36_RS01555 or WP_002519990.1

4. sinapoyl aldehyde:NAD oxidoreductase
   H2O + NAD+ + Sinapaldehyde ⇌ 2 H+ + NADH + Sinapate  (cytosol)
   Genes: TIA2EST36_RS01555 or WP_002519990.1

Subsystem: Phenylpropanoid biosynthesis